Path2Models BMID000000141106: Amino sugar and nucleotide sugar metabolism
Organism: Shewanella woodyi (strain ATCC 51908 / MS32)
37 reactions and 57 genes.
The model assigns no subsystems; reactions are grouped by the KEGG pathway of their KEGG reaction, so a group may be only a fragment of its pathway. Arrows are two-way because the pipeline did not curate directions.

reaction | equation | compartment | EC | gene rule | PMID
D-mannose 6-phosphate 1,6-phosphomutase | alpha-D-mannose 1-phosphate(2-) <=> D-mannopyranose 6-phosphate(2-) | intracellular | 5.4.2.8 | Swoo_3151 or MetaCyc_GI2C_3253_MONOMER | -
D-mannose-6-phosphate aldose-ketose-isomerase | beta-D-fructofuranose 6-phosphate(2-) <=> D-mannopyranose 6-phosphate(2-) | intracellular | 5.3.1.8 | - | -
UDP-glucose 4-epimerase | UDP-D-glucose(2-) <=> UDP-alpha-D-galactose | intracellular | 5.1.3.2 | Swoo_1713 or MetaCyc_GI2C_1737_MONOMER or MetaCyc_GI2C_3780_MONOMER | -
UDP-glucose:alpha-D-galactose-1-phosphate uridylyltransferase | alpha-D-galactose 1-phosphate(2-) + UDP-D-glucose(2-) <=> alpha-D-glucose 1-phosphate(2-) + UDP-alpha-D-galactose | intracellular | 2.7.7.12 | Swoo_2084 or MetaCyc_GI2C_2130_MONOMER | -
alpha-D-Glucose 1-phosphate 1,6-phosphomutase | alpha-D-glucose 6-phosphate(2-) <=> alpha-D-glucose 1-phosphate(2-) | intracellular | 5.4.2.10, 5.4.2.2, 5.4.2.5, 5.4.2.6, 5.4.2.8 | Swoo_2275 or MetaCyc_GI2C_2328_MONOMER or MetaCyc_GI2C_3253_MONOMER | -
UTP:alpha-D-glucose-1-phosphate uridylyltransferase | H(+) + diphosphate(3-) + UDP-D-glucose(2-) <=> H(+) + UTP (3-) + alpha-D-glucose 1-phosphate(2-) | intracellular | 2.7.7.9 | Swoo_1714 or MetaCyc_GI2C_1738_MONOMER | -
UTP:N-acetyl-alpha-D-glucosamine-1-phosphate uridylyltransferase | H(+) + diphosphate(3-) + UDP-N-acetyl-alpha-D-glucosamine(2-) <=> H(+) + UTP (3-) + N-acetyl-alpha-D-glucosamine 1-phosphate(2-) | intracellular | 2.7.7.23 | Swoo_4895 or MetaCyc_GI2C_5060_MONOMER | -
Acetyl-CoA:D-glucosamine-1-phosphate N-acetyltransferase | H(+) + CoA + N-acetyl-alpha-D-glucosamine 1-phosphate(2-) <=> acetyl-CoA(4-) + alpha-D-glucosamine 1-phosphate(1-) | intracellular | 2.3.1.157 | Swoo_4895 or MetaCyc_GI2C_5060_MONOMER | -
acetyl-CoA:D-glucosamine-6-phosphate N-acetyltransferase | H(+) + CoA + N-acetyl-D-glucosamine 6-phosphate <=> acetyl-CoA(4-) + 2-ammonio-2-deoxy-D-glucopyranose 6-phosphate(1-) | intracellular | 2.3.1.4 | Swoo_1313 | -
L-glutamine:D-fructose-6-phosphate isomerase (deaminating) | L-glutamine zwitterion + beta-D-fructofuranose 6-phosphate(2-) <=> 2-ammonio-2-deoxy-D-glucopyranose 6-phosphate(1-) + L-glutamate | intracellular | 2.6.1.16 | Swoo_4892 or Swoo_0943 or Swoo_1843 or MetaCyc_GI2C_5057_MONOMER | -
D-glucosamine-6-phosphate aminohydrolase (ketol isomerizing) | H2O + 2-ammonio-2-deoxy-D-glucopyranose 6-phosphate(1-) <=> NH4(+) + beta-D-fructofuranose 6-phosphate(2-) | intracellular | 3.5.99.6 | Swoo_0943 or Swoo_1843 or Swoo_4892 or MetaCyc_GI2C_960_MONOMER | -
alpha-D-Glucose 6-phosphate ketol-isomerase | beta-D-fructofuranose 6-phosphate(2-) <=> alpha-D-glucose 6-phosphate(2-) | intracellular | 5.3.1.9 | Swoo_1279 or MetaCyc_GI2C_1297_MONOMER | -
Protein-N(pai)-phosphohistidine:sugar N(pai)-phosphotransferase | 2 H(+) + alpha-D-glucose 6-phosphate(2-) + Protein histidine <=> D-glucopyranose + Protein N(pi)-phospho-L-histidine | intracellular | 2.7.1.69 | Swoo_2190 or Swoo_3287 | -
Protein-N(pai)-phosphohistidine:sugar N(pai)-phosphotransferase | 2 H(+) + N-acetyl-beta-muramate 6-phosphate + Protein histidine <=> N-acetylmuramate + Protein N(pi)-phospho-L-histidine | intracellular | 2.7.1.69 | Swoo_2190 | -
ATP:alpha-D-glucose 6-phosphotransferase | H(+) + alpha-D-glucose 6-phosphate(2-) + ADP <=> ATP + alpha-D-glucose | intracellular | 2.7.1.1, 2.7.1.2 | Swoo_0562 | -
Polyphosphate:D-glucose 6-phosphotransferase | an oligophosphate + alpha-D-glucose <=> an oligophosphate + alpha-D-glucose 6-phosphate(2-) | intracellular | 2.7.1.63 | Swoo_0562 | -
ATP:D-fructose 6-phosphotransferase | H(+) + ADP + beta-D-fructofuranose 6-phosphate(2-) <=> beta-D-fructofuranose + ATP | intracellular | 2.7.1.1, 2.7.1.4 | Swoo_1150 or Swoo_1708 or MetaCyc_GI2C_1167_MONOMER or MetaCyc_GI2C_1732_MONOMER or MetaCyc_GI2C_3966_MONOMER | -
N-Acetyl-D-glucosamine-6-phosphate amidohydrolase | H2O + N-acetyl-D-glucosamine 6-phosphate <=> acetate + 2-ammonio-2-deoxy-D-glucopyranose 6-phosphate(1-) | intracellular | 3.5.1.25 | Swoo_1313 or MetaCyc_GI2C_1331_MONOMER | -
D-Glucosamine 1-phosphate 1,6-phosphomutase | alpha-D-glucosamine 1-phosphate(1-) <=> 2-ammonio-2-deoxy-D-glucopyranose 6-phosphate(1-) | intracellular | 5.4.2.10, 5.4.2.2 | Swoo_3566 or MetaCyc_GI2C_3683_MONOMER | -
UTP:alpha-D-galactose-1-phosphate uridylyltransferase | H(+) + diphosphate(3-) + UDP-alpha-D-galactose <=> H(+) + UTP (3-) + alpha-D-galactose 1-phosphate(2-) | intracellular | 2.7.7.10 | Swoo_2084 | -
ATP:D-galactose 1-phosphotransferase | H(+) + alpha-D-galactose 1-phosphate(2-) + ADP <=> ATP + D-galactopyranose | intracellular | 2.7.1.6 | Swoo_0652 or Swoo_2085 | -
UDP-N-acetyl-D-glucosamine 4-epimerase | UDP-N-acetyl-alpha-D-glucosamine(2-) <=> UDP-N-acetyl-alpha-D-galactosamine | intracellular | 5.1.3.2, 5.1.3.7 | Swoo_1655 | -
R06894 | H2O + 2 NAD(+) + UDP-N-acetyl-alpha-D-galactosamine <=> 2 H(+) + H(+) + 2 NADH(2-) + UDP-N-2-acetamido-2-deoxy-alpha-D-glucuronate | intracellular | 1.1.1.- | Swoo_1654 | -
UDP-N-acetylmuramate:NADP+ oxidoreductase | H(+) + NADH(2-) + UDP-N-acetyl-3-O-(1-carboxylatovinyl)-alpha-D-glucosamine <=> UDP-N-acetyl-alpha-D-muramate + NAD(+) | intracellular | 1.1.1.158 | Swoo_4707 | -
UDP-N-acetylmuramate:NADP+ oxidoreductase | H(+) + UDP-N-acetyl-3-O-(1-carboxylatovinyl)-alpha-D-glucosamine + NADPH <=> NADP(+) + UDP-N-acetyl-alpha-D-muramate | intracellular | 1.1.1.158 | Swoo_4707 or MetaCyc_GI2C_4863_MONOMER | -
Phosphoenolpyruvate:UDP-N-acetyl-D-glucosamine 1-carboxyvinyl-transferase | UDP-N-acetyl-alpha-D-glucosamine(2-) + phosphoenolpyruvate <=> UDP-N-acetyl-3-O-(1-carboxylatovinyl)-alpha-D-glucosamine + phosphate | intracellular | 2.5.1.7 | Swoo_4227 or MetaCyc_GI2C_4366_MONOMER | -
chitobiose N-acetylglucosaminohydrolase | N,N'-diacetylchitobiose + H2O <=> 2 N-acetyl-D-glucosamine | intracellular | 3.2.1.52 | Swoo_0561 or Swoo_1311 or Swoo_1807 or Swoo_3941 or MetaCyc_GI2C_1853_MONOMER or MetaCyc_GI2C_578_MONOMER or MetaCyc_GI2C_1329_MONOMER or MetaCyc_GI2C_4074_MONOMER | -
D-Mannitol:NAD+ 2-oxidoreductase | H2O + chitin <=> N-acetyl-D-glucosamine + chitin | intracellular | 3.2.1.14 | Swoo_1100 or Swoo_2348 or Swoo_2719 | -
[1,4-(N-Acetyl-beta-D-glucosaminyl)]n glycanohydrolase | H2O + chitin <=> N-acetyl-D-glucosaminide + chitin | intracellular | 3.2.1.14 | Swoo_1100 or Swoo_2348 or Swoo_2719 | -
phosphoenolpyruvate:N-acetyl-D-mannosamine-6-phosphate C-(1-carboxyvinyl)transferase (phosphate-hydrolysing, 2-carboxy-2-oxoethyl-forming) | N-acetyl-D-mannosamine-6-phosphate + H2O + phosphoenolpyruvate <=> N-acetylneuraminate-9-phosphate + phosphate | intracellular | 2.5.1.56, 2.5.1.57 | Swoo_1582 or MetaCyc_GI2C_1604_MONOMER or MetaCyc_GI2C_1605_MONOMER | -
GTP:alpha-D-mannose-1-phosphate guanylyltransferase | H(+) + GTP + alpha-D-mannose 1-phosphate(2-) <=> diphosphate(3-) + GDP-alpha-D-mannose | intracellular | 2.7.7.13 | - | -
CTP:N-acetylneuraminate cytidylyltransferase | H(+) + diphosphate(3-) + CMP-N-acetyl-beta-neuraminate <=> N-acetylneuraminate + CTP(3-) | intracellular | 2.7.7.43 | Swoo_1578 | -
phosphoenolpyruvate:N-acetyl-D-mannosamine C-(1-carboxyvinyl)transferase (phosphate-hydrolysing, 2-carboxy-2-oxoethyl-forming) | H2O + N-acetyl-alpha-D-mannosamine + phosphoenolpyruvate <=> N-acetylneuraminate + phosphate | intracellular | 2.5.1.56, 4.1.3.19 | Swoo_1582 | -
CTP:N-glycoloylneuraminate cytidylyltransferase | H(+) + diphosphate(3-) + CMP-N-glycoloyl-beta-neuraminate(2-) <=> N-glycoloylneuraminate + CTP(3-) | intracellular | 2.7.7.43 | Swoo_1578 | -
UDP-N-acetyl-D-glucosamine 2-epimerase | UDP-N-acetyl-alpha-D-glucosamine(2-) <=> UDP-N-acetyl-alpha-D-mannosamine | intracellular | 5.1.3.14 | MetaCyc_GI2C_1607_MONOMER or MetaCyc_GI2C_1686_MONOMER | -
N-acetylmuramate 6-phosphate hydro-lyase (N-acetyl-D-glucosamine 6-phosphate forming) | (R)-lactate + N-acetyl-D-glucosamine 6-phosphate <=> N-acetyl-beta-muramate 6-phosphate + H2O | intracellular | 4.2.1.126 | - | -
UDP-N-acetyl-D-glucosamine 2-epimerase | H2O + UDP-N-acetyl-alpha-D-glucosamine(2-) <=> H(+) + UDP + N-acetyl-alpha-D-mannosamine | intracellular | 3.2.1.-, 3.2.1.183, 5.1.3.14 | MetaCyc_GI2C_1607_MONOMER | -